# Nucleotide metabolism - Pseudomonas monteilii SB3101
KEGG pathway pmot01232
Organism: Pseudomonas monteilii SB3101 (Prokaryotes > Bacteria > other Gammaproteobacteria > Pseudomonas)
Derived from the reference map by orthology, which does not show that the pathway is active here.
Class: Pathway map

Deoxyribonucleotide biosynthesis, ADP/GDP/CDP/UDP => dATP/dGTP/dCTP/dUTP (module M00053, complete in this genome):
Step 1: ADP => dADP. dADP + Thioredoxin disulfide + H2O <=> Thioredoxin + ADP (R02017, EC 1.17.4.1). Catalysed by ribonucleoside-diphosphate reductase alpha chain: X970_19385; ribonucleoside-diphosphate reductase beta chain: X970_19390.
Step 2: dADP <=> dATP. ATP + dADP <=> ADP + dATP (R01137, EC 2.7.4.6). Catalysed by nucleoside-diphosphate kinase: X970_02795.
Step 3: New starting compound: GDP => dGDP. dGDP + Thioredoxin disulfide + H2O <=> GDP + Thioredoxin (R02019, EC 1.17.4.1). Catalysed by ribonucleoside-diphosphate reductase alpha chain: X970_19385; ribonucleoside-diphosphate reductase beta chain: X970_19390.
Step 4: dGDP <=> dGTP. ATP + dGDP <=> ADP + dGTP (R01857, EC 2.7.4.6). Catalysed by nucleoside-diphosphate kinase: X970_02795.
Step 5: New starting compound: CDP => dCDP. dCDP + Thioredoxin disulfide + H2O <=> Thioredoxin + CDP (R02024, EC 1.17.4.1). Catalysed by ribonucleoside-diphosphate reductase alpha chain: X970_19385; ribonucleoside-diphosphate reductase beta chain: X970_19390.
Step 6: dCDP <=> dCTP. ATP + dCDP <=> ADP + dCTP (R02326, EC 2.7.4.6). Catalysed by nucleoside-diphosphate kinase: X970_02795.
Step 7: New starting compound: UDP <=> dUDP. dUDP + Thioredoxin disulfide + H2O <=> Thioredoxin + UDP (R02018, EC 1.17.4.1). Catalysed by ribonucleoside-diphosphate reductase alpha chain: X970_19385; ribonucleoside-diphosphate reductase beta chain: X970_19390.
Step 8: dUDP <=> dUTP. ATP + dUDP <=> ADP + dUTP (R02331, EC 2.7.4.6). Catalysed by nucleoside-diphosphate kinase: X970_02795.

Pyrimidine deoxyribonucleotide biosynthesis, UDP => dTTP (module M00938, complete in this genome):
Step 1: UDP <=> dUDP. Reaction R02018 (X970_19385, X970_19390), as in step 7 of module M00053.
Step 2: dUDP <=> dUTP. Reaction R02331 (X970_02795), as in step 8 of module M00053.
Step 3: dUTP => dUMP. dUTP + H2O <=> dUMP + Diphosphate (R02100, EC 3.6.1.23). Catalysed by dUTP diphosphatase: X970_25020.
Step 4: dUMP => dTMP. dUMP + 5,10-Methylenetetrahydrofolate <=> Dihydrofolate + dTMP (R02101, EC 2.1.1.45). Catalysed by thymidylate synthase: thyA (X970_24275).
Step 5: dTMP => dTDP. ATP + dTMP <=> ADP + dTDP (R02094, EC 2.7.4.9). Catalysed by dTMP kinase: tmk (X970_05700).
Step 6: dTDP <=> dTTP. ATP + dTDP <=> ADP + dTTP (R02093, EC 2.7.4.6). Catalysed by nucleoside-diphosphate kinase: X970_02795.

Guanine ribonucleotide biosynthesis, IMP => GDP,GTP (module M00050, complete in this genome):
Step 1: IMP => Xanthosine 5'-phosphate. IMP + NAD+ + H2O <=> Xanthosine 5'-phosphate + NADH + H+ (R01130, EC 1.1.1.205). Catalysed by IMP dehydrogenase: X970_03495.
Step 2: Xanthosine 5'-phosphate => GMP. ATP + Xanthosine 5'-phosphate + Ammonia <=> AMP + Diphosphate + GMP (R01230, EC 6.3.5.2). Catalysed by GMP synthase (glutamine-hydrolysing): guaA (X970_03500), X970_09900. Alternatively: ATP + Xanthosine 5'-phosphate + L-Glutamine + H2O <=> AMP + Diphosphate + GMP + L-Glutamate (R01231, EC 6.3.5.2). Catalysed by GMP synthase (glutamine-hydrolysing): guaA, X970_09900.
Step 3: GMP <=> GDP. ATP + GMP <=> ADP + GDP (R00332, EC 2.7.4.8). Catalysed by guanylate kinase: X970_25060.
Step 4: GDP <=> GTP. ATP + GDP <=> ADP + GTP (R00330, EC 2.7.4.6). Catalysed by nucleoside-diphosphate kinase: X970_02795.

Pyrimidine ribonucleotide biosynthesis, UMP => UDP/UTP,CDP/CTP (module M00052, complete in this genome):
Step 1: UMP <=> UDP. ATP + UMP <=> ADP + UDP (R00158, EC 2.7.4.22). Catalysed by uridylate kinase: X970_04090.
Step 2: UDP <=> UTP. ATP + UDP <=> ADP + UTP (R00156, EC 2.7.4.6). Catalysed by nucleoside-diphosphate kinase: X970_02795.
Step 3: UTP => CTP. ATP + UTP + Ammonia <=> ADP + Orthophosphate + CTP (R00571, EC 6.3.4.2). Catalysed by CTP synthase: pyrG (X970_04170). Alternatively: ATP + UTP + L-Glutamine + H2O <=> ADP + Orthophosphate + CTP + L-Glutamate (R00573, EC 6.3.4.2). Catalysed by CTP synthase: pyrG.
Step 4: CTP <=> CDP. ATP + CDP <=> ADP + CTP (R00570, EC 2.7.4.6). Catalysed by nucleoside-diphosphate kinase: X970_02795.

Adenine ribonucleotide degradation, AMP => Urate (module M00958, complete in this genome):
Step 1: AMP => IMP. Reaction R00181. No gene is listed for this step.
Step 2: IMP => Inosine. IMP + H2O <=> Inosine + Orthophosphate (R01126, EC 3.1.3.5, 3.1.3.-). Catalysed by 5'-nucleotidase: X970_08290; 5'/3'-nucleotidase: X970_04220; GMP/IMP 5'-nucleotidase: X970_27095.
Step 3: From the substrate of step 1: AMP => Adenosine. AMP + H2O <=> Adenosine + Orthophosphate (R00183, EC 3.1.3.5). Catalysed by 5'-nucleotidase: X970_08290; 5'/3'-nucleotidase: X970_04220.
Step 4: Adenosine => Inosine. Adenosine + H2O <=> Inosine + Ammonia (R01560, EC 3.5.4.4). Catalysed by purine-nucleoside/S-methyl-5'-thioadenosine phosphorylase / adenosine deaminase: X970_01520.
Step 5: Inosine <=> Hypoxanthine. Inosine + Orthophosphate <=> Hypoxanthine + alpha-D-Ribose 1-phosphate (R01863, EC 2.4.2.1). Catalysed by purine-nucleoside/S-methyl-5'-thioadenosine phosphorylase / adenosine deaminase: X970_01520; purine/pyrimidine-nucleoside phosphorylase: X970_17090.
Step 6: Hypoxanthine => Xanthine. Hypoxanthine + NAD+ + H2O <=> Xanthine + NADH + H+ (R01768, EC 1.17.1.4). Catalysed by xanthine dehydrogenase YagR molybdenum-binding subunit: X970_10100; xanthine dehydrogenase YagS FAD-binding subunit: X970_10105; xanthine dehydrogenase small subunit: X970_17295; xanthine dehydrogenase large subunit: X970_17300; xanthine dehydrogenase YagT iron-sulfur-binding subunit: X970_10110.
Step 7: Xanthine => Urate. Xanthine + NAD+ + H2O <=> Urate + NADH + H+ (R02103, EC 1.17.1.4). Catalysed by xanthine dehydrogenase YagR molybdenum-binding subunit: X970_10100; xanthine dehydrogenase YagS FAD-binding subunit: X970_10105; xanthine dehydrogenase small subunit: X970_17295; xanthine dehydrogenase large subunit: X970_17300; xanthine dehydrogenase YagT iron-sulfur-binding subunit: X970_10110.

Adenine ribonucleotide biosynthesis, IMP => ADP,ATP (module M00049, complete in this genome):
Step 1: IMP => N6-(1,2-Dicarboxyethyl)-AMP. GTP + IMP + L-Aspartate <=> GDP + Orthophosphate + N6-(1,2-Dicarboxyethyl)-AMP (R01135, EC 6.3.4.4). Catalysed by adenylosuccinate synthase: X970_23005.
Step 2: N6-(1,2-Dicarboxyethyl)-AMP => AMP. N6-(1,2-Dicarboxyethyl)-AMP <=> Fumarate + AMP (R01083, EC 4.3.2.2). Catalysed by adenylosuccinate lyase: X970_15970.
Step 3: AMP <=> ADP. ATP + AMP <=> 2 ADP (R00127, EC 2.7.4.3). Catalysed by adenylate kinase: X970_03925.
Step 4: ADP <=> ATP. ATP + NDP <=> ADP + Nucleoside triphosphate (R00331, EC 2.7.4.6). Catalysed by nucleoside-diphosphate kinase: X970_02795.

Guanine ribonucleotide degradation, GMP => Urate (module M00959, complete in this genome):
Step 1: GMP => Guanosine. GMP + H2O <=> Guanosine + Orthophosphate (R01227, EC 3.1.3.5, 3.1.3.-). Catalysed by 5'-nucleotidase: X970_08290; 5'/3'-nucleotidase: X970_04220; GMP/IMP 5'-nucleotidase: X970_27095.
Step 2: Guanosine <=> Guanine. Guanosine + Orthophosphate <=> Guanine + alpha-D-Ribose 1-phosphate (R02147, EC 2.4.2.1). Catalysed by purine-nucleoside/S-methyl-5'-thioadenosine phosphorylase / adenosine deaminase: X970_01520; purine/pyrimidine-nucleoside phosphorylase: X970_17090.
Step 3: Guanine => Xanthine. Guanine + H2O <=> Xanthine + Ammonia (R01676, EC 3.5.4.3). Catalysed by guanine deaminase: X970_15150, X970_17310.
Step 4: Xanthine => Urate. Reaction R02103 (X970_10100, X970_10105, X970_17295, X970_17300, X970_10110), as in step 7 of module M00958.

Further reactions:
- AMP => Adenine. AMP + H2O <=> Adenine + D-Ribose 5-phosphate (R00182, EC 3.2.2.4). Catalysed by AMP nucleosidase: X970_22415; pyrimidine/purine-5'-nucleotide nucleosidase: X970_14855.
- Adenine <=> AMP. AMP + Diphosphate <=> Adenine + 5-Phospho-alpha-D-ribose 1-diphosphate (R00190, EC 2.4.2.7). Catalysed by adenine phosphoribosyltransferase: X970_17175.
- Adenine => Hypoxanthine. Adenine + H2O <=> Hypoxanthine + Ammonia (R01244, EC 3.5.4.2). Catalysed by adenine deaminase: X970_01375.
- Hypoxanthine => IMP. IMP + Diphosphate <=> Hypoxanthine + 5-Phospho-alpha-D-ribose 1-diphosphate (R01132, EC 2.4.2.8). Catalysed by hypoxanthine phosphoribosyltransferase: X970_02230.
- dGTP => Deoxyguanosine. dGTP + H2O <=> Deoxyguanosine + Triphosphate (R01856, EC 3.1.5.1). Catalysed by dGTPase: X970_06360.
- dGMP => Deoxyguanosine. dGMP + H2O <=> Deoxyguanosine + Orthophosphate (R01968, EC 3.1.3.5). Catalysed by 5'-nucleotidase: X970_08290; 5'/3'-nucleotidase: X970_04220.
- Guanine => GMP. GMP + Diphosphate <=> Guanine + 5-Phospho-alpha-D-ribose 1-diphosphate (R01229, EC 2.4.2.22, 2.4.2.8). Catalysed by hypoxanthine phosphoribosyltransferase: X970_02230; xanthine phosphoribosyltransferase: X970_24920.
- dGMP <=> dGDP. ATP + dGMP <=> ADP + dGDP (R02090, EC 2.7.4.8). Catalysed by guanylate kinase: X970_25060.
- CMP => Cytosine. CMP + H2O <=> Cytosine + D-Ribose 5-phosphate (R00510, EC 3.2.2.10). Catalysed by pyrimidine/purine-5'-nucleotide nucleosidase: X970_14855.
- Cytosine => Uracil. Cytosine + H2O <=> Uracil + Ammonia (R00974, EC 3.5.4.1). Catalysed by cytosine/creatinine deaminase: X970_12685.
- Uracil => UMP. UMP + Diphosphate <=> Uracil + 5-Phospho-alpha-D-ribose 1-diphosphate (R00966, EC 2.4.2.9). Catalysed by uracil phosphoribosyltransferase: upp (X970_02225); pyrimidine operon attenuation protein / uracil phosphoribosyltransferase: X970_09785, X970_23545.
- UMP => Uridine. UMP + H2O <=> Uridine + Orthophosphate (R00963, EC 3.1.3.5). Catalysed by 5'-nucleotidase: X970_08290; 5'/3'-nucleotidase: X970_04220.
- UMP => Uracil. UMP + H2O <=> Uracil + D-Ribose 5-phosphate (R12955, EC 3.2.2.10). Catalysed by pyrimidine/purine-5'-nucleotide nucleosidase: X970_14855.
- Uridine <=> Uracil. Uridine + Orthophosphate <=> Uracil + alpha-D-Ribose 1-phosphate (R01876, EC 2.4.2.2). Catalysed by purine/pyrimidine-nucleoside phosphorylase: X970_17090.
- CMP => Cytidine. CMP + H2O <=> Cytidine + Orthophosphate (R00511, EC 3.1.3.5). Catalysed by 5'-nucleotidase: X970_08290; 5'/3'-nucleotidase: X970_04220.
- CMP <=> CDP. ATP + CMP <=> ADP + CDP (R00512, EC 2.7.4.25). Catalysed by CMP/dCMP kinase: X970_04960.
- Cytidine <=> Cytosine. Cytidine + Orthophosphate <=> Cytosine + alpha-D-Ribose 1-phosphate (R02296, EC 2.4.2.2). Catalysed by purine/pyrimidine-nucleoside phosphorylase: X970_17090.
- dUMP => dUDP. ATP + dUMP <=> ADP + dUDP (R02098, EC 2.7.4.9). Catalysed by dTMP kinase: tmk.
- dUMP => Deoxyuridine. dUMP + H2O <=> Deoxyuridine + Orthophosphate (R02102, EC 3.1.3.5). Catalysed by 5'-nucleotidase: X970_08290; 5'/3'-nucleotidase: X970_04220.
- dCMP => Deoxycytidine. dCMP + H2O <=> Deoxycytidine + Orthophosphate (R01664, EC 3.1.3.5). Catalysed by 5'-nucleotidase: X970_08290; 5'/3'-nucleotidase: X970_04220.
- dCMP <=> dCDP. ATP + dCMP <=> ADP + dCDP (R01665, EC 2.7.4.25). Catalysed by CMP/dCMP kinase: X970_04960.
- dCTP => dUTP. dCTP + H2O <=> dUTP + Ammonia (R02325, EC 3.5.4.13). Catalysed by dCTP deaminase: X970_20075.
- dTMP => Thymidine. dTMP + H2O <=> Thymidine + Orthophosphate (R01569, EC 3.1.3.5). Catalysed by 5'-nucleotidase: X970_08290; 5'/3'-nucleotidase: X970_04220.
- dTMP => Thymine. dTMP + H2O <=> Thymine + 2-Deoxy-D-ribose 1-phosphate (R12956, EC 3.2.2.10). Catalysed by pyrimidine/purine-5'-nucleotide nucleosidase: X970_14855.
- Thymidine <=> Thymine. Thymidine + Orthophosphate <=> Thymine + 2-Deoxy-D-ribose 1-phosphate (R01570, EC 2.4.2.2). Catalysed by purine/pyrimidine-nucleoside phosphorylase: X970_17090.
- dTTP => dTMP. dTTP + H2O <=> dTMP + Diphosphate (R11323, EC 3.6.1.9, 3.6.1.-). Catalysed by nucleoside triphosphate diphosphatase: X970_04390; nucleoside triphosphate pyrophosphatase: X970_03045.
- Adenosine <=> Adenine. Adenosine + Orthophosphate <=> Adenine + alpha-D-Ribose 1-phosphate (R01561, EC 2.4.2.1). Catalysed by purine-nucleoside/S-methyl-5'-thioadenosine phosphorylase / adenosine deaminase: X970_01520; purine/pyrimidine-nucleoside phosphorylase: X970_17090.
- Xanthine => Xanthosine 5'-phosphate. Xanthosine 5'-phosphate + Diphosphate <=> Xanthine + 5-Phospho-alpha-D-ribose 1-diphosphate (R02142, EC 2.4.2.22, 2.4.2.8). Catalysed by hypoxanthine phosphoribosyltransferase: X970_02230; xanthine phosphoribosyltransferase: X970_24920.
- Xanthosine 5'-phosphate => Xanthosine. Xanthosine 5'-phosphate + H2O <=> Xanthosine + Orthophosphate (R02719, EC 3.1.3.5). Catalysed by 5'-nucleotidase: X970_08290; 5'/3'-nucleotidase: X970_04220.
- Xanthosine <=> Xanthine. Xanthosine + Orthophosphate <=> Xanthine + alpha-D-Ribose 1-phosphate (R02297, EC 2.4.2.1). Catalysed by purine/pyrimidine-nucleoside phosphorylase: X970_17090.
- ATP => AMP. ATP + H2O <=> AMP + Diphosphate (R00087, EC 3.6.1.9). Catalysed by nucleoside triphosphate diphosphatase: X970_04390.
- GTP => GMP. GTP + H2O <=> GMP + Diphosphate (R00426, EC 3.6.1.9). Catalysed by nucleoside triphosphate diphosphatase: X970_04390.
- UTP => UMP. UTP + H2O <=> UMP + Diphosphate (R00662, EC 3.6.1.9, 3.6.1.-). Catalysed by nucleoside triphosphate diphosphatase: X970_04390; nucleoside triphosphate pyrophosphatase: X970_03045; UTP pyrophosphatase: X970_23345.
- CTP => CMP. CTP + H2O <=> CMP + Diphosphate (R00515, EC 3.6.1.9, 3.6.1.-). Catalysed by nucleoside triphosphate diphosphatase: X970_04390; nucleoside triphosphate pyrophosphatase: X970_03045.
- XTP => Xanthosine 5'-phosphate. XTP + H2O <=> Xanthosine 5'-phosphate + Diphosphate (R02720, EC 3.6.1.66). Catalysed by XTP/dITP diphosphohydrolase: X970_24045.
- dIDP <=> dITP. ATP + dIDP <=> ADP + dITP (R03530, EC 2.7.4.6). Catalysed by nucleoside-diphosphate kinase: X970_02795.
- dITP => 2'-Deoxyinosine 5'-phosphate. dITP + H2O <=> 2'-Deoxyinosine 5'-phosphate + Diphosphate (R03531, EC 3.6.1.66). Catalysed by XTP/dITP diphosphohydrolase: X970_24045.
- 2'-Deoxyinosine 5'-phosphate => Deoxyinosine. 2'-Deoxyinosine 5'-phosphate + H2O <=> Deoxyinosine + Orthophosphate (R12958, EC 3.1.3.5). Catalysed by 5'-nucleotidase: X970_08290; 5'/3'-nucleotidase: X970_04220.
- IDP <=> ITP. ATP + IDP <=> ADP + ITP (R00722, EC 2.7.4.6). Catalysed by nucleoside-diphosphate kinase: X970_02795.
- dAMP <=> dADP. ATP + dAMP <=> ADP + dADP (R01547, EC 2.7.4.3). Catalysed by adenylate kinase: X970_03925.
- dAMP => Deoxyadenosine. dAMP + H2O <=> Deoxyadenosine + Orthophosphate (R02088, EC 3.1.3.5). Catalysed by 5'-nucleotidase: X970_08290; 5'/3'-nucleotidase: X970_04220.

Modules complete in this genome:
- Adenine ribonucleotide biosynthesis, IMP => ADP,ATP (M00049)
- Guanine ribonucleotide biosynthesis, IMP => GDP,GTP (M00050)
- Pyrimidine ribonucleotide biosynthesis, UMP => UDP/UTP,CDP/CTP (M00052)
- Deoxyribonucleotide biosynthesis, ADP/GDP/CDP/UDP => dATP/dGTP/dCTP/dUTP (M00053)
- Pyrimidine deoxyribonucleotide biosynthesis, UDP => dTTP (M00938)
- Guanine ribonucleotide degradation, GMP => Urate (M00959)
- Adenine ribonucleotide degradation, AMP => Urate (M00958)
